Nitrogen cycle - Nostoc sp. UHCC 0302
KEGG pathway nosz01310
Organism: Nostoc sp. UHCC 0302 (Prokaryotes > Bacteria > Cyanobacteriota > Nostoc)
The steps and any description are KEGG's general ones. This genome's genes are matched to them by orthology.
Only part of this genome's gene assignments is listed here.
Class: Pathway map

Reactions:
- Nitrogen => Ammonia. 16 ATP + Nitrogen + 8 Reduced ferredoxin + 8 H+ + 16 H2O <=> 16 Orthophosphate + 16 ADP + 8 Oxidized ferredoxin + 2 Ammonia + Hydrogen (R05185, EC 1.18.6.1). Catalysed by nitrogenase molybdenum-iron protein alpha chain: nifD (WKK05_21630); nitrogenase iron protein NifH: nifH (WKK05_01190), nifH (WKK05_06415), nifH (WKK05_21625).
